One subsystem of AGORA2 Clostridium clostridioforme 90A8, a genome-scale metabolic model of Clostridium clostridioforme 90A8, version 2.01: 10 reactions and 25 genes.

- 2-Hydroxybutyrate + NAD+ <=> 2-Oxobutanoate + H+ + NADH in the cytosol. 2-Hydroxybutyrate:NAD+ Oxidoreductase (EC 1.1.1.27), encoded by WP_002586331.1 or HMPREF1090_RS04920. Rhea 36374; KEGG R01000; MetaNetX MNXR94796.
- 2-Oxobutanoate + CoA => Formate + Propanoyl-CoA in the cytosol. 2-Oxobutanoate formate lyase (EC 2.3.1.54), encoded by HMPREF1090_RS12265 or HMPREF1090_RS12335 or HMPREF1090_RS28270 or HMPREF1090_RS24825 or HMPREF1090_RS12260. MetaNetX MNXR3938.
- choloyl-CoA(4-) + Propanoyl-CoA <=> 3alpha,7alpha,12alpha-trihydroxy-24-oxo-5beta-cholestan-26-oyl-CoA(4-) + CoA in the cytosol. Propanoyl-CoA:acetyl-CoA C-acyltransferase, encoded by HMPREF1090_RS01615 or WP_038292249.1.
- phosphate + Propanoyl-CoA => CoA + Propanoyl phosphate in the cytosol. Phosphate acetyltransferase (EC 2.3.1.8), encoded by WP_002583273.1 or HMPREF1090_RS21070 or HMPREF1090_RS24875 or WP_002595289.1. MetaNetX MNXR4501.
- ADP + Propanoyl phosphate <=> ATP + Propionate in the cytosol. Propionate kinase (EC 2.7.2.1), encoded by HMPREF1090_RS24870 or WP_002583272.1. MetaNetX MNXR4375.
- (S)-methylmalonyl-CoA(5-) + Pyruvate <=> Oxaloacetate + Propanoyl-CoA in the cytosol. S 2 Methyl 3 oxopropanoyl CoA pyruvate carboxyltransferase, encoded by WP_002583405.1 or HMPREF1090_RS25470. MetaNetX MNXR84576.
- Malonyl-CoA + Pyruvate <=> Acetyl-CoA + Oxaloacetate in the cytosol. Malonyl CoA pyruvate carboxytransferase, encoded by WP_002583405.1 or HMPREF1090_RS25470. MetaNetX MNXR14578.
- Acetoacetate + ATP + CoA => Acetoacetyl-CoA + AMP + Diphosphate in the cytosol. Acetoacetyl Coenzyme A:Acetate Coa-Transferase (EC 6.2.1.16), encoded by unknown gene and (HMPREF1090_RS11780 or WP_002585911.1 or HMPREF1090_RS08725 or HMPREF1090_RS00220). Rhea 16120; KEGG R01357; MetaNetX MNXR95136.
- ATP + H+ + Isobutyrate, 2-Methylpropanoate <=> 2-Methylpropanoyl phosphate + ADP in the cytosol. ATP:branched-chain-fatty-acid 1-phosphotransferase, encoded by WP_002585883.1 or WP_002583746.1.
- CoA + 3-oxopropanoate + NADP+ <=> H+ + Malonyl-CoA + NADPH in the cytosol. 3-Oxopropanoate:NADP+ oxidoreductase (decarboxylating, CoA-acetylating), encoded by HMPREF1090_RS25100 or WP_002595653.1. MetaNetX MNXR8994.

Genes: WP_002586331.1, HMPREF1090_RS04920, HMPREF1090_RS11780, WP_002585911.1, HMPREF1090_RS08725, HMPREF1090_RS00220, WP_002585883.1, WP_002583746.1, WP_002583405.1, HMPREF1090_RS25470, HMPREF1090_RS25100, WP_002595653.1, HMPREF1090_RS12265, HMPREF1090_RS12335, HMPREF1090_RS28270, HMPREF1090_RS24825, HMPREF1090_RS12260, HMPREF1090_RS24870, WP_002583272.1, HMPREF1090_RS01615, WP_038292249.1, WP_002583273.1, HMPREF1090_RS21070, HMPREF1090_RS24875, WP_002595289.1

Subsystem: Propanoate metabolism